Vibrio-natriegens-CCUG16371-LB (27410/27410-2020-group-project-group-7_vibrio-natriegens): Transport, extracellular
Organism: Vibrio natriegens
46 reactions and 49 genes.
The model file names no subsystems; reactions are grouped by the subsystem or pathway that their identifiers have in BiGG, VMH, KEGG or MetaCyc, so a group may be only a fragment of its pathway.

- Acetaldehyde [extracellular space] <=> Acetaldehyde [cytosol]. Acetaldehyde reversible transport, spontaneous (no gene).
- Phosphoenolpyruvate [cytosol] + N-Acetyl-D-mannosamine [extracellular space] => N-Acetyl-D-mannosamine 6-phosphate [cytosol] + Pyruvate [cytosol]. N-acetyl-D-mannosamine transport via PTS, encoded by WP_005382043.1 and WP_065302075.1.
- Adenine [extracellular space] + H+ [extracellular space] => Adenine [cytosol] + H+ [cytosol]. Adenine transport in via proton symport, encoded by WP_014230556.1.
- L-Alanine [extracellular space] + H+ [extracellular space] <=> L-Alanine [cytosol] + H+ [cytosol]. L alanine reversible transport via proton symport, encoded by WP_014230840.1 or WP_065301997.1 or WP_065302309.1.
- L-Alanine [extracellular space] + Sodium [extracellular space] => L-Alanine [cytosol] + Sodium [cytosol]. Alanine-Sodium symporter, encoded by WP_020336373.1.
- L-Aspartate [extracellular space] + 3 H+ [extracellular space] => L-Aspartate [cytosol] + 3 H+ [cytosol]. L-asparate transport via proton symport (3 H), encoded by WP_014234181.1.
- Benzoate [extracellular space] <=> Benzoate [cytosol]. Benzoate transport (diffusion), spontaneous (no gene).
- Choline [extracellular space] + H+ [extracellular space] <=> Choline [cytosol] + H+ [cytosol]. Choline transport via proton symport, encoded by WP_065303819.1.
- CO2 [extracellular space] <=> CO2 [cytosol]. CO2 transporter via diffusion, spontaneous (no gene).
- Deoxyadenosine [extracellular space] + H+ [extracellular space] => Deoxyadenosine [cytosol] + H+ [cytosol]. Deoxyadenosine transport in via proton symport, encoded by WP_014232868.1.
- Deoxycytidine [extracellular space] + H+ [extracellular space] => Deoxycytidine [cytosol] + H+ [cytosol]. Deoxycytidine transport in via proton symport, encoded by WP_014232868.1.
- H+ [extracellular space] + D-Lactate [extracellular space] <=> H+ [cytosol] + D-Lactate [cytosol]. D lactate transport via proton symport, encoded by WP_065303965.1.
- ATP [cytosol] + H2O [cytosol] + Deoxyribose [extracellular space] => ADP [cytosol] + H+ [cytosol] + Phosphate [cytosol] + Deoxyribose [cytosol]. Deoxyribose transport via ABC system, encoded by WP_065303743.1.
- Deoxyuridine [extracellular space] + H+ [extracellular space] => Deoxyuridine [cytosol] + H+ [cytosol]. Deoxyuridine transport in via proton symport, encoded by WP_014232868.1.
- Formate [extracellular space] <=> Formate [cytosol]. Formate transport via diffusion, encoded by WP_014231503.1.
- Phosphoenolpyruvate [cytosol] + D-Fructose [extracellular space] => D-Fructose 6-phosphate [cytosol] + Pyruvate [cytosol]. Fructose transport via PEP:Pyr PTS (f6p generating), encoded by WP_005382043.1 and WP_065302075.1.
- Fumarate [extracellular space] + 3 H+ [extracellular space] => Fumarate [cytosol] + 3 H+ [cytosol]. Fumarate transport via proton symport (3 H), encoded by WP_014234181.1 or WP_020334755.1.
- D-Glyceraldehyde [extracellular space] <=> D-Glyceraldehyde [cytosol]. Glyceraldehyde facilitated diffusion, encoded by WP_065297295.1.
- Glycerol [cytosol] <=> Glycerol [extracellular space]. Glycerol transport via channel, encoded by WP_065297295.1.
- Glycine [extracellular space] + H+ [extracellular space] <=> Glycine [cytosol] + H+ [cytosol]. Glycine reversible transport via proton symport, encoded by WP_014230840.1.
- Guanine [extracellular space] + H+ [extracellular space] => Guanine [cytosol] + H+ [cytosol]. Guanine reversible transport via proton symport, encoded by WP_014230556.1.
- H2O [extracellular space] <=> H2O [cytosol]. H2O transport via diffusion, encoded by WP_014232594.1 (can also be spontaneous).
- Hydrogen sulfide [extracellular space] <=> Hydrogen sulfide [cytosol]. H2St, spontaneous (no gene).
- H+ [extracellular space] + Indole [extracellular space] <=> H+ [cytosol] + Indole [cytosol]. Indole transport via proton symport, reversible, encoded by WP_065300547.1.
- H+ [extracellular space] + Potassium [extracellular space] => H+ [cytosol] + Potassium [cytosol]. Potassium reversible transport  via proton symport, encoded by WP_014230441.1 or WP_014231202.1 or WP_014233390.1 or (WP_014231202.1 and WP_065302105.1).
- 3 H+ [extracellular space] + L-Malate [extracellular space] => 3 H+ [cytosol] + L-Malate [cytosol]. Malate transport via proton symport (3 H), encoded by WP_014234181.1.
- 2-Oxoglutarate [cytosol] + L-Malate [extracellular space] <=> L-Malate [cytosol] + 2-Oxoglutarate [extracellular space]. Alpha ketoglutaratemalate transporter, encoded by WP_065303525.1.
- 2-Oxoglutarate [extracellular space] + H+ [extracellular space] <=> 2-Oxoglutarate [cytosol] + H+ [cytosol]. 2 oxoglutarate reversible transport via symport, encoded by WP_065303525.1.
- ATP [cytosol] + H2O [cytosol] + Maltopentaose [extracellular space] => ADP [cytosol] + H+ [cytosol] + Maltopentaose [cytosol] + Phosphate [cytosol]. Maltopentaose transport via ABC system, encoded by WP_014234862.1 and WP_014234863.1 and WP_014234864.1 and WP_014235001.1 and WP_065303927.1.
- ATP [cytosol] + H2O [cytosol] + Maltotetraose [extracellular space] => ADP [cytosol] + H+ [cytosol] + Maltotetraose [cytosol] + Phosphate [cytosol]. Maltotetraose transport via ABC system (EC 3.6.3), encoded by WP_014234862.1 and WP_014234863.1 and WP_014234864.1 and WP_014235001.1 and WP_065303927.1.
- Sodium [cytosol] + H+ [extracellular space] => H+ [cytosol] + Sodium [extracellular space]. Sodium proton antiporter  HNA is 11, encoded by WP_014234490.1 or WP_014234491.1 or WP_020336216.1 or WP_065302002.1 or WP_065303389.1 or WP_065303717.1 or WP_065303718.1 or WP_065303719.1 or WP_081280985.1 or WP_167351930.1 or (WP_014234491.1 and WP_167351930.1) or (WP_065303718.1 and WP_167351930.1) or (WP_014234491.1 and WP_065303718.1 and WP_167351930.1).
- 2 Sodium [cytosol] + 3 H+ [extracellular space] => 3 H+ [cytosol] + 2 Sodium [extracellular space]. Sodium proton antiporter (H:NA is 1.5), encoded by WP_014232509.1 or WP_014232548.1.
- Ammonium [extracellular space] <=> Ammonium [cytosol]. Ammonia reversible transport, encoded by WP_014232922.1 (can also be spontaneous).
- O2 [extracellular space] <=> O2 [cytosol]. O2 transport  diffusion, spontaneous (no gene).
- H+ [extracellular space] + Phosphate [extracellular space] <=> H+ [cytosol] + Phosphate [cytosol]. Phosphate reversible transport via symport, encoded by WP_014230764.1 or WP_014231749.1 or WP_065302964.1.
- Sodium [extracellular space] + (R)-Pantothenate [extracellular space] <=> Sodium [cytosol] + (R)-Pantothenate [cytosol]. Pantothenate sodium symporter, encoded by WP_065302290.1.
- H+ [extracellular space] + L-Proline [extracellular space] <=> H+ [cytosol] + L-Proline [cytosol]. L proline reversible transport via proton symport, encoded by WP_065303171.1.
- Sodium [extracellular space] + L-Proline [extracellular space] => Sodium [cytosol] + L-Proline [cytosol]. Na+/Proline-L symporter, encoded by WP_065303171.1.
- Ornithine [cytosol] + Putrescine [extracellular space] <=> Putrescine [cytosol] + Ornithine [extracellular space]. Putrescine/ornithine antiporter, encoded by WP_065303137.1.
- Sodium [extracellular space] + L-Serine [extracellular space] => Sodium [cytosol] + L-Serine [cytosol]. L-serine via sodium symport, encoded by WP_014234994.1.
- 3 H+ [extracellular space] + Succinate [extracellular space] => 3 H+ [cytosol] + Succinate [cytosol]. Succintate transport via proton symport (3 H), encoded by WP_014234181.1.
- H+ [extracellular space] + Succinate [extracellular space] <=> H+ [cytosol] + Succinate [cytosol]. Succinate transport via proton symport, encoded by WP_014230983.1 or WP_065303525.1.
- Sodium [extracellular space] + L-Threonine [extracellular space] => Sodium [cytosol] + L-Threonine [cytosol]. L-threonine  via sodium symport, encoded by WP_014234994.1.
- Uracil [extracellular space] <=> Uracil [cytosol]. Uracil transport via facilated diffusion, encoded by WP_014232730.1.
- Urea [extracellular space] <=> Urea [cytosol]. Urea transport via facilitate diffusion, encoded by WP_065297295.1.
- H+ [extracellular space] + Uridine [extracellular space] => H+ [cytosol] + Uridine [cytosol]. Uridine transport in via proton symport, encoded by WP_014232868.1.